# Metabolic pathways - Magnetospirillum sp. ME-1 (part 6 of 8)
KEGG pathway magn01100
Organism: Magnetospirillum sp. ME-1 (Prokaryotes > Bacteria > Alphaproteobacteria > Magnetospirillum)
Genes are placed on KEGG's reference pathway by orthology. The organism may not use every step.

## Further reactions
* Poly-beta-hydroxybutyrate <=> (R)-3-((R)-3-Hydroxybutanoyloxy)butanoate. Poly-beta-hydroxybutyrate + H2O <=> Poly[(R)-3-hydroxybutanoate]x + (R)-3-((R)-3-Hydroxybutanoyloxy)butanoate (R05118, EC 3.1.1.75). Catalysed by poly(3-hydroxybutyrate) depolymerase: WV31_03220.
* Propanoyl-CoA <=> Propanoyl phosphate. Propanoyl-CoA + Orthophosphate <=> Propanoyl phosphate + CoA (R00921, EC 2.3.1.8). Catalysed by phosphate acetyltransferase: WV31_06485.
* Propanoyl-CoA <=> (S)-Methylmalonyl-CoA. (S)-Methylmalonyl-CoA <=> Propanoyl-CoA + CO2 (R00923, EC 4.1.1.-). Catalysed by methylmalonyl-CoA decarboxylase: WV31_08090.
* Methylmalonate <=> (R)-Methylmalonyl-CoA. Methylmalonate + CoA + ATP <=> (R)-Methylmalonyl-CoA + AMP + Diphosphate (R03383, EC 6.2.1.-). Catalysed by malonyl-CoA/methylmalonyl-CoA synthetase: WV31_16465.
* Propanoyl-CoA <=> 2-Methylacetoacetyl-CoA. Propanoyl-CoA + Acetyl-CoA <=> CoA + 2-Methylacetoacetyl-CoA (R00927, EC 2.3.1.16). Catalysed by acetyl-CoA acyltransferase: WV31_20635.
* 2,5-Dichloro-4-oxohex-2-enedioate <=> 2,5-Dichloro-carboxymethylenebut-2-en-4-olide. 2,5-Dichloro-carboxymethylenebut-2-en-4-olide + H2O <=> 2,5-Dichloro-4-oxohex-2-enedioate (R06835, EC 3.1.1.45). Catalysed by carboxymethylenebutenolidase: WV31_11775.
* L-Glutamate <=> L-Glutamine. L-Glutamine + H2O <=> L-Glutamate + Ammonia (R00256, EC 3.5.1.2, 6.3.5.5). Catalysed by carbamoyl-phosphate synthase large subunit: WV31_02505; carbamoyl-phosphate synthase small subunit: WV31_02515; phosphoribosylformylglycinamidine synthase subunit PurQ / glutaminase: WV31_19345.
* L-Glutamate <=> D-Glutamate (R00260, EC 5.1.1.3). Catalysed by glutamate racemase: WV31_01030, WV31_16500.
* 2-Oxoglutarate <=> L-Glutamate. 2 L-Glutamate + NADP+ <=> L-Glutamine + 2-Oxoglutarate + NADPH + H+ (R00114, EC 1.4.1.13). Catalysed by glutamate synthase (NADPH) large chain: WV31_14560; glutamate synthase (NADPH) small chain: gltD, WV31_14565.
* L-Glutamate <=> (S)-1-Pyrroline-5-carboxylate. (S)-1-Pyrroline-5-carboxylate + NAD+ + 2 H2O <=> L-Glutamate + NADH + H+ (R00707, EC 1.2.1.88). Catalysed by RHH-type transcriptional regulator, proline utilization regulon repressor / proline dehydrogenase / delta 1-pyrroline-5-carboxylate dehydrogenase: WV31_06955.
* 2-Oxoglutarate <=> L-Glutamate. L-Glutamate + NAD+ + H2O <=> 2-Oxoglutarate + Ammonia + NADH + H+ (R00243, EC 1.4.1.2). Catalysed by glutamate dehydrogenase: WV31_12805.
* (4R)-4-Hydroxy-2-oxoglutarate <=> L-erythro-4-Hydroxyglutamate. L-erythro-4-Hydroxyglutamate + 2-Oxoglutarate <=> (4R)-4-Hydroxy-2-oxoglutarate + L-Glutamate (R05052, EC 2.6.1.1). Catalysed by aspartate aminotransferase: WV31_03025.
* L-erythro-4-Hydroxyglutamate <=> L-1-Pyrroline-3-hydroxy-5-carboxylate. L-1-Pyrroline-3-hydroxy-5-carboxylate + NAD+ + 2 H2O <=> L-erythro-4-Hydroxyglutamate + NADH + H+ (R04444, EC 1.2.1.88). Catalysed by RHH-type transcriptional regulator, proline utilization regulon repressor / proline dehydrogenase / delta 1-pyrroline-5-carboxylate dehydrogenase: WV31_06955.
* L-erythro-4-Hydroxyglutamate <=> L-1-Pyrroline-3-hydroxy-5-carboxylate. L-1-Pyrroline-3-hydroxy-5-carboxylate + NADP+ + 2 H2O <=> L-erythro-4-Hydroxyglutamate + NADPH + H+ (R04445, EC 1.2.1.88). Catalysed by RHH-type transcriptional regulator, proline utilization regulon repressor / proline dehydrogenase / delta 1-pyrroline-5-carboxylate dehydrogenase: WV31_06955.
* L-erythro-4-Hydroxyglutamate <=> L-4-Hydroxyglutamate semialdehyde. L-erythro-4-Hydroxyglutamate + NADH + H+ <=> L-4-Hydroxyglutamate semialdehyde + NAD+ + H2O (R05051, EC 1.2.1.88). Catalysed by RHH-type transcriptional regulator, proline utilization regulon repressor / proline dehydrogenase / delta 1-pyrroline-5-carboxylate dehydrogenase: WV31_06955.
* L-Serine + Glyoxylate <=> Glycine + Hydroxypyruvate. L-Serine + Pyruvate <=> Hydroxypyruvate + L-Alanine (R00585, EC 2.6.1.51). Catalysed by alanine-glyoxylate transaminase / serine-glyoxylate transaminase / serine-pyruvate transaminase: WV31_07605, WV31_12065.
* Pyridoxine <=> Pyridoxine phosphate. ATP + Pyridoxine <=> ADP + Pyridoxine phosphate (R01909, EC 2.7.1.35). Catalysed by pyridoxine kinase: WV31_15120.
* Ammonia <=> Hydroxylamine. Ammonia + NAD+ + H2O <=> Hydroxylamine + NADH + H+ (R00143, EC 1.7.99.1). Catalysed by nitrite reductase (NO-forming) / hydroxylamine reductase: WV31_04530, WV31_17810.
* Acetate <=> Acetyl adenylate. ATP + Acetate <=> Diphosphate + Acetyl adenylate (R00316, EC 6.2.1.1). Catalysed by acetyl-CoA synthetase: WV31_04465, WV31_15750, WV31_17945.
* Acetyl adenylate <=> Acetyl-CoA. Acetyl adenylate + CoA <=> AMP + Acetyl-CoA (R00236, EC 6.2.1.1). Catalysed by acetyl-CoA synthetase: WV31_04465, WV31_15750, WV31_17945.
* Acetaldehyde <=> Acetate. Acetaldehyde + NAD+ + H2O <=> Acetate + NADH + H+ (R00710, EC 1.2.1.3). Catalysed by aldehyde dehydrogenase (NAD+): WV31_06295.
* alpha-D-Ribose 1,2-cyclic phosphate 5-phosphate <=> D-Ribose 1,5-bisphosphate. alpha-D-Ribose 1,2-cyclic phosphate 5-phosphate + H2O <=> D-Ribose 1,5-bisphosphate (R10205, EC 3.1.4.55). Catalysed by phosphoribosyl 1,2-cyclic phosphate phosphodiesterase: WV31_07290.
* Pyruvate <=> (R)-Lactate. (R)-Lactate + 2 Ferricytochrome c <=> Pyruvate + 2 Ferrocytochrome c + 2 H+ (R00197, EC 1.1.2.4). Catalysed by D-lactate dehydrogenase (cytochrome): WV31_20615.
* Acetyl phosphate <=> Acetate. Acetyl phosphate + H2O <=> Acetate + Orthophosphate (R00317, EC 3.6.1.7). Catalysed by acylphosphatase: WV31_13840.
* Pyruvate <=> (R)-Lactate. (R)-Lactate + Acceptor <=> Pyruvate + Reduced acceptor (R00297, EC 1.1.99.6). Catalysed by D-lactate dehydrogenase: WV31_04165.
* Pyruvate <=> L-Cysteine. L-Cysteine + H2O <=> Hydrogen sulfide + Pyruvate + Ammonia (R00782, EC 4.4.1.13). Catalysed by cysteine-S-conjugate beta-lyase: WV31_17360.
* L-Cystine <=> Thiocysteine. L-Cystine + H2O <=> Pyruvate + Ammonia + Thiocysteine (R02408, EC 4.4.1.13). Catalysed by cysteine-S-conjugate beta-lyase: WV31_17360.
* L-Cysteate <=> 3-Sulfopyruvate. L-Cysteate + 2-Oxoglutarate <=> 3-Sulfopyruvate + L-Glutamate (R02433, EC 2.6.1.1). Catalysed by aspartate aminotransferase: WV31_03025.
* D-Alanine <=> D-Alanyl-D-alanine. ATP + 2 D-Alanine <=> ADP + Orthophosphate + D-Alanyl-D-alanine (R01150, EC 6.3.2.4). Catalysed by D-alanine-D-alanine ligase: WV31_15580.
* Pyruvate <=> Mercaptopyruvate. Mercaptopyruvate + Thioredoxin <=> Hydrogen sulfide + Pyruvate + Thioredoxin disulfide (R03105, EC 2.8.1.2). Catalysed by thiosulfate/3-mercaptopyruvate sulfurtransferase: sseA (WV31_17375).
* 3-Sulfinylpyruvate <=> 3-Sulfino-L-alanine. 3-Sulfino-L-alanine + 2-Oxoglutarate <=> 3-Sulfinylpyruvate + L-Glutamate (R02619, EC 2.6.1.1). Catalysed by aspartate aminotransferase: WV31_03025.
* L-Cysteine + [Enzyme]-cysteine <=> [Enzyme]-S-sulfanylcysteine. [Enzyme]-cysteine + L-Cysteine <=> [Enzyme]-S-sulfanylcysteine + L-Alanine (R07460, EC 2.8.1.7). Catalysed by cysteine desulfurase: WV31_18770, WV31_18775.
* Mercaptopyruvate <=> L-Cysteine. L-Cysteine + 2-Oxoglutarate <=> Mercaptopyruvate + Glutamate (R00896, EC 2.6.1.1). Catalysed by aspartate aminotransferase: WV31_03025.
* Phosphoenolpyruvate <=> Pyruvate. Nucleoside triphosphate + Pyruvate <=> NDP + Phosphoenolpyruvate (R02320, EC 2.7.1.40). Catalysed by pyruvate kinase: WV31_08740.
* Oxaloacetate <=> L-Aspartate. L-Aspartate + H2O + Oxygen <=> Oxaloacetate + Ammonia + Hydrogen peroxide (R00357, EC 1.4.3.16). Catalysed by L-aspartate oxidase: WV31_15385.
* Glyoxylate <=> Glycolate. Glycolate + NAD+ <=> Glyoxylate + NADH + H+ (R00717, EC 1.1.1.26). Catalysed by glyoxylate reductase: WV31_13985.
* 2-Oxoglutarate <=> Succinyl-CoA. 2-Oxoglutarate + CoA + NAD+ <=> Succinyl-CoA + CO2 + NADH + H+ (R08549, EC 1.2.1.105). Catalysed by 2-oxoglutarate dehydrogenase E1 component: WV31_15055; dihydrolipoyl dehydrogenase: WV31_06625, WV31_15045; 2-oxoglutarate dehydrogenase E2 component (dihydrolipoamide succinyltransferase): WV31_15050.
* D-Glutamate <=> D-Glutamine. D-Glutamine + H2O <=> D-Glutamate + Ammonia (R01579, EC 3.5.1.2). Catalysed by phosphoribosylformylglycinamidine synthase subunit PurQ / glutaminase: WV31_19345.
* 2-Methylpropanoyl-CoA <=> 2-Methylprop-2-enoyl-CoA. 2-Methylpropanoyl-CoA + Acceptor <=> 2-Methylprop-2-enoyl-CoA + Reduced acceptor (R02661, EC 1.3.8.1, 1.3.8.7). Catalysed by butyryl-CoA dehydrogenase: WV31_16400; acyl-CoA dehydrogenase: WV31_06320.
* 2-Methylprop-2-enoyl-CoA <=> (S)-3-Hydroxyisobutyryl-CoA. 2-Methylprop-2-enoyl-CoA + H2O <=> (S)-3-Hydroxyisobutyryl-CoA (R04224, EC 4.2.1.17). Catalysed by enoyl-CoA hydratase: WV31_02905, WV31_06275.
* (S)-3-Hydroxyisobutyrate <=> (S)-Methylmalonate semialdehyde. (S)-3-Hydroxyisobutyrate + NAD+ <=> (S)-Methylmalonate semialdehyde + NADH + H+ (R05066, EC 1.1.1.31). Catalysed by 3-hydroxyisobutyrate dehydrogenase: WV31_16450.
* (S)-Methylmalonate semialdehyde <=> Methylmalonate. (S)-Methylmalonate semialdehyde + NAD+ + H2O <=> Methylmalonate + NADH + H+ (R03869, EC 1.2.1.3). Catalysed by aldehyde dehydrogenase (NAD+): WV31_06295.
* D-Phenylalanine <=> Phenylpyruvate. D-Phenylalanine + H2O + Quinone <=> Phenylpyruvate + Ammonia + Hydroquinone (R01374, EC 1.4.5.1). Catalysed by D-amino-acid dehydrogenase: WV31_09310.
* 2-Phenylacetamide <=> Phenylacetic acid. 2-Phenylacetamide + H2O <=> Phenylacetic acid + Ammonia (R02540, EC 3.5.1.4). Catalysed by amidase: WV31_20700.
* 3-Fumarylpyruvate <=> Fumarate + Pyruvate. 3-Fumarylpyruvate + H2O <=> Fumarate + Pyruvate (R01085, EC 3.7.1.20). Catalysed by fumarylpyruvate hydrolase: WV31_19645.
* L-Phenylalanine <=> Phenethylamine. L-Phenylalanine <=> Phenethylamine + CO2 (R00699, EC 4.1.1.28). Catalysed by aromatic-L-amino-acid/L-tryptophan decarboxylase: WV31_09565, ubiquinol.
* Mandelonitrile <=> Prunasin. Prunasin + H2O <=> Mandelonitrile + D-Glucose (R02558, EC 3.2.1.21). Catalysed by beta-glucosidase: WV31_08145, WV31_13835.
* Prunasin <=> Amygdalin. Prunasin + D-Glucose <=> Amygdalin + H2O (R02985, EC 3.2.1.21). Catalysed by beta-glucosidase: WV31_08145, WV31_13835.
* Quercetin <=> Isoquercitrin. Isoquercitrin + H2O <=> Quercetin + beta-D-Glucose (R13065, EC 3.2.1.21). Catalysed by beta-glucosidase: WV31_08145, WV31_13835.
* Ferulate <=> Feruloyl-CoA. Ferulate + CoA + ATP <=> Feruloyl-CoA + Products of ATP breakdown (R05744, EC 6.2.1.34). Catalysed by trans-feruloyl-CoA synthase: WV31_19835.
* Itaconate <=> Itaconyl-CoA. ATP + Itaconate + CoA <=> ADP + Orthophosphate + Itaconyl-CoA (R02404, EC 6.2.1.5). Catalysed by succinyl-CoA synthetase alpha subunit: WV31_15060; succinyl-CoA synthetase beta subunit: WV31_15065.
* D-Fructose 6-phosphate <=> D-Fructose 1,6-bisphosphate. Diphosphate + D-Fructose 6-phosphate <=> Orthophosphate + D-Fructose 1,6-bisphosphate (R00764, EC 2.7.1.90). Catalysed by ATP-dependent phosphofructokinase / diphosphate-dependent phosphofructokinase: WV31_03855, WV31_06525.
* GTP <=> GMP. GTP + H2O <=> GMP + Diphosphate (R00426, EC 3.6.1.9). Catalysed by nucleoside triphosphate diphosphatase: WV31_07500.
* GTP <=> Guanosine 3'-diphosphate 5'-triphosphate. ATP + GTP <=> AMP + Guanosine 3'-diphosphate 5'-triphosphate (R00429, EC 2.7.6.5). Catalysed by GTP diphosphokinase / guanosine-3',5'-bis(diphosphate) 3'-diphosphatase: WV31_08025.
* Guanosine 3'-diphosphate 5'-triphosphate <=> Guanosine 3',5'-bis(diphosphate). Guanosine 3'-diphosphate 5'-triphosphate + H2O <=> Guanosine 3',5'-bis(diphosphate) + Orthophosphate (R03409, EC 3.6.1.11, 3.6.1.40). Catalysed by exopolyphosphatase / guanosine-5'-triphosphate,3'-diphosphate pyrophosphatase: WV31_09495, WV31_15915.
* Guanosine 3',5'-bis(diphosphate) <=> GDP. Guanosine 3',5'-bis(diphosphate) + H2O <=> GDP + Diphosphate (R00336, EC 3.1.7.2). Catalysed by GTP diphosphokinase / guanosine-3',5'-bis(diphosphate) 3'-diphosphatase: WV31_08025.
* GDP <=> GTP. GTP + Pyruvate <=> GDP + Phosphoenolpyruvate (R00430, EC 2.7.1.40). Catalysed by pyruvate kinase: WV31_08740.
* GTP <=> 3',5'-Cyclic GMP. GTP <=> 3',5'-Cyclic GMP + Diphosphate (R00434, EC 4.6.1.1). Catalysed by adenylate cyclase: WV31_08125, WV31_16990, WV31_18720, WV31_18725, WV31_20050.
* Guanine <=> GMP. GMP + Diphosphate <=> Guanine + 5-Phospho-alpha-D-ribose 1-diphosphate (R01229, EC 2.4.2.22). Catalysed by xanthine phosphoribosyltransferase: WV31_11535.
* Xanthine <=> Xanthosine 5'-phosphate. Xanthosine 5'-phosphate + Diphosphate <=> Xanthine + 5-Phospho-alpha-D-ribose 1-diphosphate (R02142, EC 2.4.2.22). Catalysed by xanthine phosphoribosyltransferase: WV31_11535.
* Xanthosine 5'-phosphate <=> Xanthosine. Xanthosine 5'-phosphate + H2O <=> Xanthosine + Orthophosphate (R02719, EC 3.1.3.5). Catalysed by 5'/3'-nucleotidase: WV31_06885.
* dGTP <=> dGMP. dGTP + H2O <=> dGMP + Diphosphate (R01855, EC 3.6.1.-). Catalysed by XTP/dITP diphosphohydrolase: WV31_12320.
* dGTP <=> Deoxyguanosine. dGTP + H2O <=> Deoxyguanosine + Triphosphate (R01856, EC 3.1.5.1). Catalysed by dGTPase: WV31_06815.
* Deoxyguanosine <=> dGMP. dGMP + H2O <=> Deoxyguanosine + Orthophosphate (R01968, EC 3.1.3.5, 3.1.3.89). Catalysed by 5'/3'-nucleotidase: WV31_06885; 5'-nucleotidase: WV31_12665.
* Dihydrofolate <=> Folate. Dihydrofolate + NAD+ <=> Folate + NADH + H+ (R02235, EC 1.5.1.3). Catalysed by dihydrofolate reductase: WV31_17505.
* Folate <=> Tetrahydrofolate. Tetrahydrofolate + 2 NAD+ <=> Folate + 2 NADH + 2 H+ (R00937, EC 1.5.1.3). Catalysed by dihydrofolate reductase: WV31_17505.
* Tetrahydrofolate <=> 10-Formyltetrahydrofolate. 10-Formyltetrahydrofolate + H2O <=> Formate + Tetrahydrofolate (R00944, EC 3.5.1.10). Catalysed by formyltetrahydrofolate deformylase: WV31_16535.
* Folinic acid <=> 5,10-Methenyltetrahydrofolate. ATP + Folinic acid + H+ <=> ADP + Orthophosphate + 5,10-Methenyltetrahydrofolate (R02301, EC 6.3.3.2). Catalysed by 5-formyltetrahydrofolate cyclo-ligase: WV31_05180.
* Tetrahydrofolate <=> 10-Formyltetrahydrofolate. L-Methionyl-tRNA + 10-Formyltetrahydrofolate <=> Tetrahydrofolate + N-Formylmethionyl-tRNA (R03940, EC 2.1.2.9). Catalysed by methionyl-tRNA formyltransferase: WV31_01010, WV31_13795.
* Tetrahydrofolate <=> 5,10-Methenyltetrahydrofolate. 5'-Phosphoribosylglycinamide + 5,10-Methenyltetrahydrofolate + H2O <=> 5'-Phosphoribosyl-N-formylglycinamide + Tetrahydrofolate (R04326, EC 2.1.2.2). Catalysed by phosphoribosylglycinamide formyltransferase 1: WV31_09540.
* Folate <=> Tetrahydrofolate. Tetrahydrofolate + 2 NADP+ <=> Folate + 2 NADPH + 2 H+ (R00940, EC 1.5.1.3). Catalysed by dihydrofolate reductase: WV31_17505.
* Dihydrofolate <=> Folate. Dihydrofolate + NADP+ <=> Folate + NADPH + H+ (R02236, EC 1.5.1.3). Catalysed by dihydrofolate reductase: WV31_17505.
* L-Methionine <=> Methanethiol. O-Acetyl-L-homoserine + Methanethiol <=> L-Methionine + Acetate (R00651, EC 2.5.1.49). Catalysed by O-acetylhomoserine (thiol)-lyase: WV31_06455.
* Thiosulfate <=> Sulfite. Thiosulfate + Cyanide ion <=> Sulfite + Thiocyanate (R01931, EC 2.8.1.1). Catalysed by thiosulfate/3-mercaptopyruvate sulfurtransferase: sseA.
* Adenosine <=> Adenine. Adenosine + Orthophosphate <=> Adenine + alpha-D-Ribose 1-phosphate (R01561, EC 2.4.2.1). Catalysed by purine-nucleoside/S-methyl-5'-thioadenosine phosphorylase / adenosine deaminase: WV31_03550.
* AMP <=> Adenine. AMP + Diphosphate <=> Adenine + 5-Phospho-alpha-D-ribose 1-diphosphate (R00190, EC 2.4.2.7). Catalysed by adenine phosphoribosyltransferase: WV31_09550.
* ATP <=> AMP. ATP + H2O <=> AMP + Diphosphate (R00087, EC 3.6.1.9). Catalysed by nucleoside triphosphate diphosphatase: WV31_07500.
* ATP <=> 3',5'-Cyclic AMP. ATP <=> 3',5'-Cyclic AMP + Diphosphate (R00089, EC 4.6.1.1). Catalysed by adenylate cyclase: WV31_08125, WV31_16990, WV31_18720, WV31_18725, WV31_20050.
* dATP <=> dADP. dATP + Pyruvate <=> dADP + Phosphoenolpyruvate (R01138, EC 2.7.1.40). Catalysed by pyruvate kinase: WV31_08740.
* dADP <=> dAMP. ATP + dAMP <=> ADP + dADP (R01547, EC 2.7.4.3). Catalysed by adenylate kinase: WV31_18330.
* dAMP <=> Deoxyadenosine. dAMP + H2O <=> Deoxyadenosine + Orthophosphate (R02088, EC 3.1.3.5, 3.1.3.89). Catalysed by 5'/3'-nucleotidase: WV31_06885; 5'-nucleotidase: WV31_12665.
* Sulfite <=> Sulfate. Sulfite + Quinone + H2O <=> Sulfate + Hydroquinone (R11487, EC 1.8.5.6). Catalysed by sulfite dehydrogenase (quinone) subunit SoeA: WV31_16090; sulfite dehydrogenase (quinone) subunit SoeB: WV31_16085; sulfite dehydrogenase (quinone) subunit SoeC: WV31_16080.
* Methanethiol <=> Dimethyl sulfide. S-Adenosyl-L-methionine + Methanethiol <=> S-Adenosyl-L-homocysteine + Dimethyl sulfide (R11546, EC 2.1.1.334). Catalysed by methanethiol S-methyltransferase: WV31_03515.
* Cob(I)yrinate a,c diamide <=> Adenosyl cobyrinate a,c diamide. Cob(I)yrinate a,c diamide + ATP <=> Adenosyl cobyrinate a,c diamide + Triphosphate (R05220, EC 2.5.1.17). Catalysed by cob(I)alamin adenosyltransferase: WV31_15315; cob(I)alamin adenosyltransferase: WV31_12200.
* 1-(5'-Phosphoribosyl)-5-amino-4-imidazolecarboxamide <=> 5-Amino-4-imidazolecarboxyamide. 1-(5'-Phosphoribosyl)-5-amino-4-imidazolecarboxamide + Diphosphate <=> 5-Amino-4-imidazolecarboxyamide + 5-Phospho-alpha-D-ribose 1-diphosphate (R04378, EC 2.4.2.7). Catalysed by adenine phosphoribosyltransferase: WV31_09550.
* Dimethylallyl diphosphate <=> tRNA containing 6-isopentenyladenosine. Dimethylallyl diphosphate + tRNA adenine <=> Diphosphate + tRNA containing 6-isopentenyladenosine (R01122, EC 2.5.1.75). Catalysed by tRNA dimethylallyltransferase: WV31_00930.
* 3-Methyl-2-oxobutanoic acid <=> [Dihydrolipoyllysine-residue (2-methylpropanoyl)transferase] S-(2-methylpropanoyl)dihydrolipoyllysine. 3-Methyl-2-oxobutanoic acid + Enzyme N6-(lipoyl)lysine <=> [Dihydrolipoyllysine-residue (2-methylpropanoyl)transferase] S-(2-methylpropanoyl)dihydrolipoyllysine + CO2 (R01701, EC 1.2.4.4). Catalysed by 2-oxoisovalerate dehydrogenase E1 component: WV31_20215.
* 2-Oxobutanoate <=> 2-(alpha-Hydroxypropyl)thiamine diphosphate. 2-Oxobutanoate + Thiamin diphosphate <=> 2-(alpha-Hydroxypropyl)thiamine diphosphate + CO2 (R10996, EC 1.2.4.4). Catalysed by 2-oxoisovalerate dehydrogenase E1 component: WV31_20215.
* 2-(alpha-Hydroxypropyl)thiamine diphosphate <=> Enzyme N6-(S-propyldihydrolipoyl)lysine. 2-(alpha-Hydroxypropyl)thiamine diphosphate + Enzyme N6-(lipoyl)lysine <=> Enzyme N6-(S-propyldihydrolipoyl)lysine + Thiamin diphosphate (R10997, EC 1.2.4.4). Catalysed by 2-oxoisovalerate dehydrogenase E1 component: WV31_20215.
* (S)-3-Methyl-2-oxopentanoic acid <=> [Dihydrolipoyllysine-residue (2-methylpropanoyl)transferase] S-(2-methylbutanoyl)dihydrolipoyllysine. (S)-3-Methyl-2-oxopentanoic acid + Enzyme N6-(lipoyl)lysine <=> [Dihydrolipoyllysine-residue (2-methylpropanoyl)transferase] S-(2-methylbutanoyl)dihydrolipoyllysine + CO2 (R04225, EC 1.2.4.4). Catalysed by 2-oxoisovalerate dehydrogenase E1 component: WV31_20215.
* D-Fructose <=> D-Fructose 6-phosphate. ATP + D-Fructose <=> ADP + D-Fructose 6-phosphate (R00760, EC 2.7.1.4). Catalysed by fructokinase: WV31_20565.
* D-Fructose 1-phosphate <=> Glycerone phosphate. D-Fructose 1-phosphate <=> Glycerone phosphate + D-Glyceraldehyde (R02568, EC 4.1.2.13). Catalysed by fructose-bisphosphate aldolase, class II: WV31_17750.
* D-Mannose <=> D-Mannose 6-phosphate. Protein N(pi)-phospho-L-histidine + D-Mannose <=> Protein histidine + D-Mannose 6-phosphate (R02630, EC 2.7.1.191). Catalysed by mannose PTS system EIIA component: WV31_11685.
* beta-D-Glucose <=> beta-D-Glucose 6-phosphate. ATP + beta-D-Glucose <=> ADP + beta-D-Glucose 6-phosphate (R01600, EC 2.7.1.2). Catalysed by glucokinase: WV31_19380.
* CTP <=> CMP. CTP + H2O <=> CMP + Diphosphate (R00515, EC 3.6.1.9, 3.6.1.-). Catalysed by nucleoside triphosphate diphosphatase: WV31_07500; nucleoside triphosphate pyrophosphatase: WV31_00105, WV31_12495.
* CMP <=> Cytidine. CMP + H2O <=> Cytidine + Orthophosphate (R00511, EC 3.1.3.5). Catalysed by 5'/3'-nucleotidase: WV31_06885.
* CDP <=> CMP. ATP + CMP <=> ADP + CDP (R00512, EC 2.7.4.25). Catalysed by CMP/dCMP kinase: WV31_11345.
* dCTP <=> dUTP. dCTP + H2O <=> dUTP + Ammonia (R02325, EC 3.5.4.13). Catalysed by dCTP deaminase: dcd (WV31_05610).
* dUDP <=> dUMP. ATP + dUMP <=> ADP + dUDP (R02098, EC 2.7.4.9). Catalysed by dTMP kinase: WV31_07270.
* dUMP <=> dCMP. dCMP + H2O <=> dUMP + Ammonia (R01663, EC 3.5.4.12). Catalysed by dCMP deaminase: WV31_05770.
* L-Lysine <=> (3S)-3,6-Diaminohexanoate (R00461, EC 5.4.3.2). Catalysed by lysine 2,3-aminomutase: WV31_17310.
* L-Serine <=> 5,10-Methylenetetrahydromethanopterin. L-Serine + 5,6,7,8-Tetrahydromethanopterin <=> 5,10-Methylenetetrahydromethanopterin + Glycine + H2O (R09099, EC 2.1.2.1). Catalysed by glycine hydroxymethyltransferase: glyA.
* N-Acetyl-D-glucosamine <=> N-Acetyl-alpha-D-glucosamine 1-phosphate. N-Acetyl-D-glucosamine + ATP <=> N-Acetyl-alpha-D-glucosamine 1-phosphate + ADP (R08968, EC 2.7.1.162, 2.7.1.-). Catalysed by N-acetylmuramate 1-kinase: WV31_04260.
* Chitobiose <=> N-Acetyl-D-glucosamine. Chitobiose + H2O <=> 2 N-Acetyl-D-glucosamine (R00022, EC 3.2.1.52). Catalysed by beta-N-acetylhexosaminidase: WV31_06830.
* Uroporphyrinogen I <=> Coproporphyrinogen I. Uroporphyrinogen I <=> Coproporphyrinogen I + 4 CO2 (R04972, EC 4.1.1.37). Catalysed by uroporphyrinogen decarboxylase: WV31_12505.
* Heme <=> Heme O. Heme + H2O + trans,trans-Farnesyl diphosphate <=> Heme O + Diphosphate (R07411, EC 2.5.1.141). Catalysed by heme o synthase: WV31_01550, WV31_08175.
* Heme O <=> Heme A. Heme O + H2O + 2 Acceptor <=> Heme A + 2 Reduced acceptor (R07412, EC 1.17.99.9). Catalysed by heme a synthase: WV31_08190.
* Hydroxyproline <=> L-1-Pyrroline-3-hydroxy-5-carboxylate. Hydroxyproline + NAD+ <=> L-1-Pyrroline-3-hydroxy-5-carboxylate + NADH + H+ (R03291, EC 1.5.1.2). Catalysed by pyrroline-5-carboxylate reductase: WV31_03085.
* Hydroxyproline <=> L-1-Pyrroline-3-hydroxy-5-carboxylate. Hydroxyproline + NADP+ <=> L-1-Pyrroline-3-hydroxy-5-carboxylate + NADPH + H+ (R03293, EC 1.5.1.2). Catalysed by pyrroline-5-carboxylate reductase: WV31_03085.
* alpha-D-Ribose 1-phosphate <=> D-Ribose 5-phosphate (R01057, EC 5.4.2.2). Catalysed by phosphoglucomutase: WV31_03640.
* UMP <=> UTP. UTP + H2O <=> UMP + Diphosphate (R00662, EC 3.6.1.9, 3.6.1.-). Catalysed by nucleoside triphosphate diphosphatase: WV31_07500; nucleoside triphosphate pyrophosphatase: WV31_00105, WV31_12495.
* UMP <=> Uridine. UMP + H2O <=> Uridine + Orthophosphate (R00963, EC 3.1.3.5). Catalysed by 5'/3'-nucleotidase: WV31_06885.
* Thiamin diphosphate <=> Thiamin triphosphate. Thiamin diphosphate + ADP <=> Thiamin triphosphate + AMP (R11319, EC 2.7.4.3). Catalysed by adenylate kinase: WV31_18330.
* Inositol 1-phosphate <=> myo-Inositol. Inositol 1-phosphate + H2O <=> myo-Inositol + Orthophosphate (R01185, EC 3.1.3.25). Catalysed by myo-inositol-1(or 4)-monophosphatase: WV31_17320.
* Menaquinone <=> Menaquinol. Menaquinone + H+ + NADH <=> Menaquinol + NAD+ (R02964, EC 1.6.5.2). Catalysed by NAD(P)H dehydrogenase (quinone): WV31_14610.
* 3,4-Dihydroxybenzoate <=> 4-Carboxy-2-hydroxymuconate semialdehyde. 3,4-Dihydroxybenzoate + Oxygen <=> 4-Carboxy-2-hydroxymuconate semialdehyde (R01632, EC 1.13.11.8). Catalysed by protocatechuate 4,5-dioxygenase, alpha chain: WV31_13630; protocatechuate 4,5-dioxygenase, beta chain: WV31_13635.
* 4-Hydroxybenzoate <=> 3,4-Dihydroxybenzoate. 4-Hydroxybenzoate + Oxygen + NADPH + H+ <=> 3,4-Dihydroxybenzoate + NADP+ + H2O (R01298, EC 1.14.13.2). Catalysed by p-hydroxybenzoate 3-monooxygenase: WV31_13640.
* 2-Polyprenyl-6-methoxyphenol <=> 2-Polyprenyl-6-methoxy-1,4-benzoquinone. 2-Polyprenyl-6-methoxyphenol + Oxygen <=> 2-Polyprenyl-6-methoxy-1,4-benzoquinone + H2O (R08773, EC 1.14.13.-). Catalysed by 2-octaprenyl-6-methoxyphenol hydroxylase: WV31_12710.
* 2-Polyprenyl-6-methoxy-1,4-benzoquinone <=> 2-Polyprenyl-3-methyl-6-methoxy-1,4-benzoquinone. 2-Polyprenyl-6-methoxy-1,4-benzoquinone + S-Adenosyl-L-methionine <=> 2-Polyprenyl-3-methyl-6-methoxy-1,4-benzoquinone + S-Adenosyl-L-homocysteine (R08774). Catalysed by demethylmenaquinone methyltransferase / 2-methoxy-6-polyprenyl-1,4-benzoquinol methylase: ubiE.
* 2-Polyprenyl-3-methyl-6-methoxy-1,4-benzoquinone <=> 2-Polyprenyl-3-methyl-5-hydroxy-6-methoxy-1,4-benzoquinone. 2-Polyprenyl-3-methyl-6-methoxy-1,4-benzoquinone + Reduced acceptor + Oxygen <=> 2-Polyprenyl-3-methyl-5-hydroxy-6-methoxy-1,4-benzoquinone + Acceptor + H2O (R08775, EC 1.14.13.-). Catalysed by 3-demethoxyubiquinol 3-hydroxylase: WV31_05635.
* meso-2,6-Diaminoheptanedioate <=> UDP-N-acetylmuramoyl-L-alanyl-gamma-D-glutamyl-meso-2,6-diaminopimelate. ATP + UDP-N-acetylmuramoyl-L-alanyl-D-glutamate + meso-2,6-Diaminoheptanedioate <=> ADP + Orthophosphate + UDP-N-acetylmuramoyl-L-alanyl-gamma-D-glutamyl-meso-2,6-diaminopimelate (R02788, EC 6.3.2.13). Catalysed by UDP-N-acetylmuramoyl-L-alanyl-D-glutamate--2,6-diaminopimelate ligase: WV31_15620.
* UDP-N-acetylmuramoyl-L-alanyl-gamma-D-glutamyl-meso-2,6-diaminopimelate <=> UDP-N-acetylmuramoyl-L-alanyl-D-glutamyl-6-carboxy-L-lysyl-D-alanyl-D-alanine. ATP + UDP-N-acetylmuramoyl-L-alanyl-gamma-D-glutamyl-meso-2,6-diaminopimelate + D-Alanyl-D-alanine <=> ADP + Orthophosphate + UDP-N-acetylmuramoyl-L-alanyl-D-glutamyl-6-carboxy-L-lysyl-D-alanyl-D-alanine (R04617, EC 6.3.2.10). Catalysed by UDP-N-acetylmuramoyl-tripeptide--D-alanyl-D-alanine ligase: WV31_15615.
* UDP-N-acetylmuramoyl-L-alanyl-D-glutamyl-6-carboxy-L-lysyl-D-alanyl-D-alanine <=> Undecaprenyl-diphospho-N-acetylmuramoyl-L-alanyl-D-glutamyl-meso-2,6-diaminopimeloyl-D-alanyl-D-alanine. UDP-N-acetylmuramoyl-L-alanyl-D-glutamyl-6-carboxy-L-lysyl-D-alanyl-D-alanine + di-trans,poly-cis-Undecaprenyl phosphate <=> UMP + Undecaprenyl-diphospho-N-acetylmuramoyl-L-alanyl-D-glutamyl-meso-2,6-diaminopimeloyl-D-alanyl-D-alanine (R05630, EC 2.7.8.13). Catalysed by phospho-N-acetylmuramoyl-pentapeptide-transferase: WV31_15610.
* Undecaprenyl-diphospho-N-acetylmuramoyl-L-alanyl-D-glutamyl-meso-2,6-diaminopimeloyl-D-alanyl-D-alanine <=> Undecaprenyl-diphospho-N-acetylmuramoyl-(N-acetylglucosamine)-L-alanyl-D-glutamyl-meso-2,6-diaminopimeloyl-D-alanyl-D-alanine. Undecaprenyl-diphospho-N-acetylmuramoyl-L-alanyl-D-glutamyl-meso-2,6-diaminopimeloyl-D-alanyl-D-alanine + UDP-N-acetyl-alpha-D-glucosamine <=> Undecaprenyl-diphospho-N-acetylmuramoyl-(N-acetylglucosamine)-L-alanyl-D-glutamyl-meso-2,6-diaminopimeloyl-D-alanyl-D-alanine + UDP (R05032, EC 2.4.1.227). Catalysed by UDP-N-acetylglucosamine--N-acetylmuramyl-(pentapeptide) pyrophosphoryl-undecaprenol N-acetylglucosamine transferase: WV31_15595.
* UDP-glucose <=> D-Glucose 1-phosphate. UDP-glucose + H2O <=> UMP + D-Glucose 1-phosphate (R00287, EC 3.6.1.9). Catalysed by nucleoside triphosphate diphosphatase: WV31_07500.
* Cellobiose <=> D-Glucose. Cellobiose + H2O <=> 2 D-Glucose (R00306, EC 3.2.1.21). Catalysed by beta-glucosidase: WV31_08145, WV31_13835.
* Cellodextrin <=> Cellobiose. Cellodextrin + (n-2) H2O <=> (n-2) D-Glucose + Cellobiose (R02887, EC 3.2.1.21). Catalysed by beta-glucosidase: WV31_08145, WV31_13835.
* beta-D-Glucoside <=> D-Glucose. beta-D-Glucoside + H2O <=> D-Glucose + ROH (R03527, EC 3.2.1.21). Catalysed by beta-glucosidase: WV31_08145, WV31_13835.
* D-Glucuronolactone <=> D-Glucarate. D-Glucuronolactone + NAD+ + 2 H2O <=> D-Glucarate + NADH + H+ (R02957, EC 1.2.1.3). Catalysed by aldehyde dehydrogenase (NAD+): WV31_06295.
* O-Succinyl-L-homoserine <=> L-Homocysteine. O-Succinyl-L-homoserine + Hydrogen sulfide <=> L-Homocysteine + Succinate (R01288, EC 2.5.1.-). Catalysed by O-succinylhomoserine sulfhydrylase: WV31_04370.
* Indole-3-acetaldehyde <=> Indole-3-acetate. Indole-3-acetaldehyde + NAD+ + H2O <=> Indole-3-acetate + NADH + H+ (R02678, EC 1.2.1.3). Catalysed by aldehyde dehydrogenase (NAD+): WV31_06295.
* (Indol-3-yl)acetamide <=> Indole-3-acetate. (Indol-3-yl)acetamide + H2O <=> Indole-3-acetate + Ammonia (R03096, EC 3.5.1.4). Catalysed by amidase: WV31_20700.
* Phenylacetyl-CoA <=> Phenylglyoxylyl-CoA. Phenylacetyl-CoA + H2O + 2 Quinone <=> Phenylglyoxylyl-CoA + 2 Hydroquinone (R07222, EC 1.17.5.1). Catalysed by phenylacetyl-CoA:acceptor oxidoreductase: WV31_17125; phenylacetyl-CoA:acceptor oxidoreductase 27-kDa subunit: WV31_17130; phenylacetyl-CoA:acceptor oxidoreductase 26-kDa subunit: WV31_17135.
* Phenylglyoxylyl-CoA <=> alpha-Oxo-benzeneacetic acid. Phenylglyoxylyl-CoA + H2O <=> alpha-Oxo-benzeneacetic acid + CoA (R07294, EC 3.1.2.25). Catalysed by phenylacetyl-CoA:acceptor oxidoreductase: WV31_17125; phenylacetyl-CoA:acceptor oxidoreductase 27-kDa subunit: WV31_17130; phenylacetyl-CoA:acceptor oxidoreductase 26-kDa subunit: WV31_17135.
* alpha-Oxo-benzeneacetic acid <=> Benzoyl-CoA. alpha-Oxo-benzeneacetic acid + CoA + NAD+ <=> Benzoyl-CoA + CO2 + NADH + H+ (R02450, EC 1.2.1.58). Catalysed by phenylglyoxylate dehydrogenase alpha subunit: WV31_20655; phenylglyoxylate dehydrogenase beta subunit: WV31_20645; phenylglyoxylate dehydrogenase gamma subunit: WV31_20665; phenylglyoxylate dehydrogenase delta subunit: WV31_20660; phenylglyoxylate dehydrogenase epsilon subunit: WV31_20650.
* Benzoyl-CoA <=> Benzoate. ATP + Benzoate + CoA <=> AMP + Diphosphate + Benzoyl-CoA (R01422, EC 6.2.1.25). Catalysed by 4-hydroxybenzoate-CoA ligase: WV31_19615.
* Benzoyl-CoA <=> 4-Hydroxybenzoyl-CoA. 4-Hydroxybenzoyl-CoA + Reduced ferredoxin <=> Benzoyl-CoA + Oxidized ferredoxin + H2O (R05316, EC 1.1.7.1). Catalysed by 4-hydroxybenzoyl-CoA reductase subunit gamma: WV31_19865; 4-hydroxybenzoyl-CoA reductase subunit alpha: WV31_19860; 4-hydroxybenzoyl-CoA reductase subunit beta: WV31_19855.
* 4-Hydroxybenzoyl-CoA <=> 4-Hydroxybenzoate. ATP + 4-Hydroxybenzoate + CoA <=> AMP + Diphosphate + 4-Hydroxybenzoyl-CoA (R01300, EC 6.2.1.27). Catalysed by 4-hydroxybenzoate-CoA ligase: WV31_19615; 3-hydroxybenzoate/4-hydroxybenzoate---CoA ligase: WV31_08755.
* 4-Hydroxybenzoyl-CoA <=> 4-Hydroxybenzoate. 4-Hydroxybenzoyl-CoA + H2O <=> 4-Hydroxybenzoate + CoA (R01301, EC 3.1.2.23). Catalysed by 4-hydroxybenzoyl-CoA thioesterase: WV31_11530, WV31_13535.
* Phenylacetyl-CoA <=> Phenylacetic acid. Phenylacetyl-CoA + H2O <=> Phenylacetic acid + CoA (R09840, EC 3.1.2.-). Catalysed by acyl-CoA thioesterase: WV31_08900.
* Formylanthranilate <=> Anthranilate. Formylanthranilate + H2O <=> Formate + Anthranilate (R00988, EC 3.5.1.9). Catalysed by arylformamidase: WV31_13080.
* Nicotinate D-ribonucleotide <=> Deamino-NAD+. Deamino-NAD+ + H2O <=> AMP + Nicotinate D-ribonucleotide (R03004, EC 3.6.1.22, 3.6.1.9). Catalysed by NAD+ diphosphatase: WV31_05785; nucleoside triphosphate diphosphatase: WV31_07500.
* Nicotinate D-ribonucleotide <=> Nicotinate D-ribonucleoside. Nicotinate D-ribonucleotide + H2O <=> Nicotinate D-ribonucleoside + Orthophosphate (R03346, EC 3.1.3.5). Catalysed by 5'/3'-nucleotidase: WV31_06885.
